# Valine, leucine and isoleucine degradation - Streptococcus pneumoniae AP200 (serotype 11A)
KEGG pathway snp00280
Organism: Streptococcus pneumoniae AP200 (serotype 11A) (Prokaryotes > Bacteria > Bacilli > Streptococcus)
Derived from the reference map by orthology, which does not show that the pathway is active here.
Class: Metabolism > Amino acid metabolism

Reactions:
- L-Leucine <=> 4-Methyl-2-oxopentanoate. L-Leucine + 2-Oxoglutarate <=> 4-Methyl-2-oxopentanoate + L-Glutamate (R01090, EC 2.6.1.42). Catalysed by branched-chain amino acid aminotransferase: SPAP_0824.
- Enzyme N6-(dihydrolipoyl)lysine => Enzyme N6-(lipoyl)lysine. Enzyme N6-(dihydrolipoyl)lysine + NAD+ <=> Enzyme N6-(lipoyl)lysine + NADH + H+ (R07618, EC 1.8.1.4). Catalysed by dihydrolipoyl dehydrogenase: SPAP_1053.
- Acetyl-CoA + Acetoacetyl-CoA => (S)-3-Hydroxy-3-methylglutaryl-CoA. (S)-3-Hydroxy-3-methylglutaryl-CoA + CoA <=> Acetyl-CoA + H2O + Acetoacetyl-CoA (R01978, EC 2.3.3.10). Catalysed by hydroxymethylglutaryl-CoA synthase: SPAP_1732.
- L-Valine <=> 3-Methyl-2-oxobutanoic acid. L-Valine + 2-Oxoglutarate <=> 3-Methyl-2-oxobutanoic acid + L-Glutamate (R01214, EC 2.6.1.42). Catalysed by branched-chain amino acid aminotransferase: SPAP_0824.
- L-Isoleucine <=> (S)-3-Methyl-2-oxopentanoic acid. L-Isoleucine + 2-Oxoglutarate <=> (S)-3-Methyl-2-oxopentanoic acid + L-Glutamate (R02199, EC 2.6.1.42). Catalysed by branched-chain amino acid aminotransferase: SPAP_0824.

Compounds on the reference map, across all species:
Acetyl-CoA; Thiamin diphosphate; Succinyl-CoA; Propanoyl-CoA; L-Leucine; 3-Methyl-2-oxobutanoic acid; Acetoacetate; L-Valine; 4-Methyl-2-oxopentanoate; Acetoacetyl-CoA; 2-Methyl-3-oxopropanoate; (S)-3-Hydroxy-3-methylglutaryl-CoA; L-Isoleucine; 2-Methylpropanoyl-CoA; (S)-3-Methyl-2-oxopentanoic acid; (S)-Methylmalonyl-CoA; (R)-3-Amino-2-methylpropanoate; (R)-Methylmalonyl-CoA; Methylmalonate; 3-Methylbutanoyl-CoA; 3-Methylcrotonyl-CoA; 3-Methylglutaconyl-CoA; L-3-Aminoisobutanoate; 2-Methylacetoacetyl-CoA; 2-Methylbut-2-enoyl-CoA; 2-Methylprop-2-enoyl-CoA; (2S,3S)-3-Hydroxy-2-methylbutanoyl-CoA; Branched chain fatty acid; 3-Hydroxyisovaleryl-CoA; (S)-3-Hydroxyisobutyryl-CoA; (S)-3-Hydroxyisobutyrate; (S)-Methylmalonate semialdehyde; Enzyme N6-(lipoyl)lysine; Enzyme N6-(dihydrolipoyl)lysine; 3-Methyl-1-hydroxybutyl-ThPP; [Dihydrolipoyllysine-residue (2-methylpropanoyl)transferase] S-(3-methylbutanoyl)dihydrolipoyllysine; 2-Methyl-1-hydroxypropyl-ThPP; [Dihydrolipoyllysine-residue (2-methylpropanoyl)transferase] S-(2-methylpropanoyl)dihydrolipoyllysine; 2-Methyl-1-hydroxybutyl-ThPP; [Dihydrolipoyllysine-residue (2-methylpropanoyl)transferase] S-(2-methylbutanoyl)dihydrolipoyllysine; (S)-2-Methylbutanoyl-CoA; 3-Hydroxyisovalerate

Related pathways:
- Citrate cycle (TCA cycle); Pyrimidine metabolism; Valine, leucine and isoleucine biosynthesis; Propanoate metabolism; Terpenoid backbone biosynthesis
